Lreu_LR14 (Lactobacillus_reuteri_MM41A_GEM): Membrane Lipid Metabolism
Organism: Limosilactobacillus reuteri
25 reactions and 26 genes.
The model file names no subsystems; reactions are grouped by the subsystem or pathway that their identifiers have in BiGG, VMH, KEGG or MetaCyc, so a group may be only a fragment of its pathway.

1. Acetyl-CoA C-acetyltransferase (ACACT1r), EC 2.3.1.9
   2 Acetyl-CoA <-> Acetoacetyl-CoA + CoA  (cytosol)
   Genes: b2342_missing or DKZ31_05850 or b3845_missing

2. 3-hydroxyacyl-CoA dehydrogenase (acetoacetyl-CoA) (HACD1), EC 1.1.1.35
   Acetoacetyl-CoA + H+ + NADH <-> (S)-3-Hydroxybutanoyl-CoA + NAD+  (cytosol)
   Genes: DKZ31_09710 or b2341_missing

3. 3-hydroxyacyl-CoA dehydratase (3-hydroxybutanoyl-CoA) (ECOAH1), EC 4.2.1.150, 4.2.1.17, 4.2.1.55
   (S)-3-Hydroxybutanoyl-CoA <-> Crotonoyl-CoA + H2O  (cytosol)
   Genes: b2341_missing or DKZ31_09710

4. Acetyl-CoA carboxylase (ACCOAC), EC 6.4.1.2
   Acetyl-CoA + ATP + Bicarbonate -> ADP + H+ + Malonyl CoA + Phosphate  (cytosol)
   Genes: (((DKZ31_09900 and LLMG_RS08940_missing and DKZ31_09905 and DKZ31_09895 and (DKZ31_06280 or LLMG_RS10805_missing)) or (DKZ31_09895 and DKZ31_09900 and b3255_missing and DKZ31_09905)) or ((lp_0592_missing and (lp_0362_missing or lp_0589_missing) and lp_0590_missing and lp_0591_missing and (DKZ31_06280 or lp_0854_missing)) or (DKZ31_09905 and (lp_1676_missing or lp_0362_missing) and DKZ31_09895 and DKZ31_09900 and (DKZ31_06280 or lp_0854_missing)))) or (DKZ31_06280 and DKZ31_09885 and DKZ31_09905 and DKZ31_09900 and DKZ31_09895)

5. Malonyl-CoA:[acyl-carrier-protein] S-malonyltransferase (MCOATA), EC 2.3.1.-, 2.3.1.0, 2.3.1.39, 2.3.1.85, 2.3.1.86
   Acyl carrier protein + Malonyl CoA <-> CoA + Malonyl acyl carrier protein  (cytosol)
   Genes: DKZ31_09870

6. Beta-ketoacyl-ACP synthase (KAS14), EC 2.3.1.-, 2.3.1.179, 2.3.1.180, 2.3.1.41, 2.3.1.85, 2.3.1.86
   Acetyl-ACP + H+ + Malonyl acyl carrier protein -> Acyl carrier protein + Acetoacetyl acyl carrier protein + CO2  (cytosol)
   Genes: b2323_missing or DKZ31_09880

7. Acetyl-CoA ACP transacylase (ACOATA), EC 2.3.1.-, 2.3.1.179, 2.3.1.180, 2.3.1.38, 2.3.1.41, 2.3.1.85, 2.3.1.86
   Acyl carrier protein + Acetyl-CoA <-> Acetyl-ACP + CoA  (cytosol)
   Genes: b1094_missing and DKZ31_09860

8. Beta-ketoacyl-ACP synthase (2) (KAS15), EC 2.3.1.180
   Acetyl-CoA + H+ + Malonyl acyl carrier protein -> Acetoacetyl acyl carrier protein + CO2 + CoA  (cytosol)
   Genes: lp_0588_missing or DKZ31_09860

9. 3-cis-2-trans-enoyl-CoA isomerase (CTECOAI6), EC 5.3.3.8
   Tetradecenoyl-CoA (n-C14:1CoA) <-> Trans-Tetradec-2-enoyl-CoA  (cytosol)
   Genes: DKZ31_09710

10. 3-hydroxyacyl-CoA dehydratase (3-hydroxytetradecanoyl-CoA) (ECOAH6), EC 4.2.1.17, 4.2.1.74
   (S)-3-Hydroxytetradecanoyl-CoA <-> H2O + Trans-Tetradec-2-enoyl-CoA  (cytosol)
   Genes: b2341_missing or DKZ31_09710

11. 3-cis-2-trans-enoyl-CoA isomerase (CTECOAI7), EC 5.3.3.8
   Hexadecenoyl-CoA (n-C16:1CoA) <-> Trans-Hexadec-2-enoyl-CoA  (cytosol)
   Genes: DKZ31_09710

12. 3-hydroxyacyl-CoA dehydratase (3-hydroxyhexadecanoyl-CoA) (ECOAH7), EC 4.2.1.17, 4.2.1.74
   (S)-3-Hydroxyhexadecanoyl-CoA <-> H2O + Trans-Hexadec-2-enoyl-CoA  (cytosol)
   Genes: b2341_missing or DKZ31_09710

13. 3-cis-2-trans-enoyl-CoA isomerase (CTECOAI8), EC 5.3.3.8
   Octadecenoyl-CoA (n-C18:1CoA) <-> Trans-Octadec-2-enoyl-CoA  (cytosol)
   Genes: DKZ31_09710

14. 3-hydroxyacyl-CoA dehydratase (3-hydroxyoctadecanoyl-CoA) (ECOAH8), EC 4.2.1.134, 4.2.1.17
   (S)-3-Hydroxyoctadecanoyl-CoA <-> H2O + Trans-Octadec-2-enoyl-CoA  (cytosol)
   Genes: b2341_missing or DKZ31_09710

15. 3-hydroxyacyl-CoA dehydrogenase (3-oxohexanoyl-CoA) (HACD2), EC 1.1.1.211, 1.1.1.35
   3-Oxohexanoyl-CoA + H+ + NADH <-> (S)-3-Hydroxyhexanoyl-CoA + NAD+  (cytosol)
   Genes: DKZ31_09710 or b2341_missing

16. 3-hydroxyacyl-CoA dehydratase (3-hydroxyhexanoyl-CoA) (ECOAH2), EC 4.2.1.17, 4.2.1.74
   (S)-3-Hydroxyhexanoyl-CoA <-> H2O + Trans-Hex-2-enoyl-CoA  (cytosol)
   Genes: b2341_missing or DKZ31_09710

17. 3-hydroxyacyl-CoA dehydrogenase (3-oxooctanoyl-CoA) (HACD3), EC 1.1.1.211, 1.1.1.35
   3-Oxooctanoyl-CoA + H+ + NADH <-> (S)-3-Hydroxyoctanoyl-CoA + NAD+  (cytosol)
   Genes: DKZ31_09710 or b2341_missing

18. 3-hydroxyacyl-CoA dehydratase (3-hydroxyoctanoyl-CoA) (ECOAH3), EC 4.2.1.17, 4.2.1.74
   (S)-3-Hydroxyoctanoyl-CoA <-> H2O + Trans-Oct-2-enoyl-CoA  (cytosol)
   Genes: b2341_missing or DKZ31_09710

19. 3-hydroxyacyl-CoA dehydrogenase (3-oxodecanoyl-CoA) (HACD4), EC 1.1.1.211, 1.1.1.35
   3-Oxodecanoyl-CoA + H+ + NADH <-> (S)-3-Hydroxydecanoyl-CoA + NAD+  (cytosol)
   Genes: DKZ31_09710 or b2341_missing

20. 3-hydroxyacyl-CoA dehydratase (3-hydroxydecanoyl-CoA) (ECOAH4), EC 4.2.1.17, 4.2.1.74
   (S)-3-Hydroxydecanoyl-CoA <-> Trans-Dec-2-enoyl-CoA + H2O  (cytosol)
   Genes: b2341_missing or DKZ31_09710

21. 3-hydroxyacyl-CoA dehydrogenase (3-oxododecanoyl-CoA) (HACD5), EC 1.1.1.211, 1.1.1.35
   3-Oxododecanoyl-CoA + H+ + NADH <-> (S)-3-Hydroxydodecanoyl-CoA + NAD+  (cytosol)
   Genes: DKZ31_09710 or b2341_missing

22. 3-hydroxyacyl-CoA dehydratase (3-hydroxydodecanoyl-CoA) (ECOAH5), EC 4.2.1.17, 4.2.1.74
   (S)-3-Hydroxydodecanoyl-CoA <-> Trans-Dodec-2-enoyl-CoA + H2O  (cytosol)
   Genes: b2341_missing or DKZ31_09710

23. 3-hydroxyacyl-CoA dehydrogenase (3-oxotetradecanoyl-CoA) (HACD6), EC 1.1.1.211, 1.1.1.35
   3-Oxotetradecanoyl-CoA + H+ + NADH <-> (S)-3-Hydroxytetradecanoyl-CoA + NAD+  (cytosol)
   Genes: DKZ31_09710 or b2341_missing

24. 3-hydroxyacyl-CoA dehydrogenase (3-oxohexadecanoyl-CoA) (HACD7), EC 1.1.1.211, 1.1.1.35
   3-Oxohexadecanoyl-CoA + H+ + NADH <-> (S)-3-Hydroxyhexadecanoyl-CoA + NAD+  (cytosol)
   Genes: b2341_missing or DKZ31_09710

25. 3-hydroxyacyl-CoA dehydrogenase (3-oxooctadecanoyl-CoA), peroxisomal (HACD8), EC 1.1.1.35
   3-Oxooctadecanoyl-CoA + H+ + NADH <-> (S)-3-Hydroxyoctadecanoyl-CoA + NAD+  (cytosol)
   Genes: DKZ31_09710 or b2341_missing

Genes: b2342_missing, DKZ31_05850, b3845_missing, DKZ31_09900, LLMG_RS08940_missing, DKZ31_09905, DKZ31_09895, DKZ31_06280, LLMG_RS10805_missing, b3255_missing, lp_0592_missing, lp_0362_missing, lp_0589_missing, lp_0590_missing, lp_0591_missing, lp_0854_missing, lp_1676_missing, DKZ31_09885, b1094_missing, DKZ31_09860, DKZ31_09710, b2341_missing, b2323_missing, DKZ31_09880, lp_0588_missing, DKZ31_09870